374930.9 (emmamglass/PATHGENN): Pantothenate and CoA biosynthesis
Organism: Haemophilus influenzae PittEE
13 reactions and 13 genes.
The model file names no subsystems; reactions are grouped by the subsystem or pathway that their identifiers have in BiGG, VMH, KEGG or MetaCyc, so a group may be only a fragment of its pathway.
The model names genes by KEGG entries, such as hit:NTHI0713. These are probably homologs, not this organism's own genes.

1. ATP:pantothenate 4'-phosphotransferase, EC 2.7.1.33, 2.7.1.34
   Pantetheine + ATP <=> Phosphopantetheine + ADP + H+  (cytosol)
   Genes: hit:NTHI0713

2. Pantetheine-Phosphate Adenylyltransferase, EC 2.7.7.3
   ATP + Phosphopantetheine => Dephospho-CoA + PPi  (cytosol)
   Genes: hip:CGSHiEE_08945

3. Dephospho-CoA nucleotidohydrolase, EC 3.6.1.9
   H2O + Dephospho-CoA <=> AMP + 2 H+ + Phosphopantetheine  (cytosol)
   Genes: hip:CGSHiEE_00690

4. Dephospho-Coa Kinase, EC 2.7.1.24
   ATP + Dephospho-CoA => ADP + CoA + H+  (cytosol)
   Genes: apag:EIA51_08545 or hic:NTHIC486_00091

5. ATP:pantothenate 4'-phosphotransferase, EC 2.7.1.33
   N-Pantothenoylcysteine + ATP <=> ADP + H+ + (R)-4'-Phosphopantothenoyl-L-cysteine  (cytosol)
   Genes: hit:NTHI0713

6. N-[(R)-4'-Phosphopantothenoyl]-L-cysteine carboxy-lyase, EC 4.1.1.36
   (R)-4'-Phosphopantothenoyl-L-cysteine + H+ => Phosphopantetheine + CO2  (cytosol)
   Genes: hip:CGSHiEE_07195

7. Acetolactate Synthase, EC 2.2.1.6
   2 Pyruvate + H+ => CO2 + ALCTT  (cytosol)
   Genes: hin:HI1584 or hip:CGSHiEE_08430 or hip:CGSHiEE_05525

8. 2,3-Dihydroxy-3-Methylbutanoate:Nadp+ Oxidoreductase (Isomerizing), EC 1.1.1.86
   ALCTT + NADPH + H+ <=> NADP + 2,3-Dihydroxy-isovalerate  (cytosol)
   Genes: hin:HI0682

9. 2,3-Dihydroxy-3-methylbutanoate hydro-lyase, EC 4.2.1.9
   2,3-Dihydroxy-isovalerate => H2O + 3-Methyl-2-oxobutanoate  (cytosol)
   Genes: hip:CGSHiEE_08425

10. CoA:apo-[acyl-carrier-protein] pantetheinephosphotransferase, EC 2.7.8.-, 2.7.8.7
   apo-ACP + CoA <=> Adenosine 3-5-bisphosphate + ACP  (cytosol)
   Genes: hin:HI0152 or hip:CGSHiEE_02525

11. ATP:pantothenate 4-phosphotransferase
   PAN [extracellular] + H2O [cytosol] + ATP [cytosol] => ADP [cytosol] + Phosphate [cytosol] + H+ [cytosol] + PAN [cytosol]

12. ATP:pantothenate 4'-phosphotransferase, EC 2.7.1.33
   PAN + ATP <=> ADP + H+ + 4-phosphopantothenate  (cytosol)
   Genes: hit:NTHI0713

13. (R)-4'-Phosphopantothenate:L-Cysteine Ligase, EC 6.3.2.5
   4-phosphopantothenate + L-Cysteine + CTP => PPi + CMP + 2 H+ + (R)-4'-Phosphopantothenoyl-L-cysteine  (cytosol)
   Genes: hip:CGSHiEE_07195

Genes: hip:CGSHiEE_08425, hip:CGSHiEE_07195, hin:HI0682, hit:NTHI0713, hin:HI1584, hip:CGSHiEE_08430, hip:CGSHiEE_05525, hip:CGSHiEE_08945, hip:CGSHiEE_00690, hin:HI0152, hip:CGSHiEE_02525, apag:EIA51_08545, hic:NTHIC486_00091